One subsystem of Pseudomonas_putida_KT2440_SEED_model (Fxe/biomodels), a genome-scale metabolic model of Pseudomonas putida KT2440: 11 reactions and 24 genes.
The model file names no subsystems; reactions are grouped by the subsystem or pathway that their identifiers have in BiGG, VMH, KEGG or MetaCyc, so a group may be only a fragment of its pathway.

1. rxn04723, EC 1.2.1.-
   H2O + NAD + 3-Methylsalicylaldehyde <=> NADH + 2 H+ + 3-Methylsalicylate  (cytosol_0)
   Genes: NP_744143.1 or NP_744140.1 or PP_1147 or PP_1989

2. salicylate NADH oxygen oxidoreductase 1 hydroxylating decarboxylating, EC 1.14.13.1
   NADH + O2 + 2 H+ + 3-Methylsalicylate => H2O + NAD + CO2 + 3-Methylcatechol  (cytosol_0)
   Genes: PP_3944

3. rxn04712, EC 4.1.99.-
   Fumarate + 2-Methylnaphthalene => Naphthyl-2-methyl-succinic acid  (cytosol_0)
   Genes: NP_745943.1 or NP_742693.1

4. 2 naphthylmethanol NAD plus oxidoreductase, EC 1.1.1.1
   NAD + (2-Naphthyl)methanol <=> NADH + H+ + 2-Naphthaldehyde  (cytosol_0)
   Genes: PP_2049 or NP_745969.1 or PP_4760 or PP_2650 or NP_745106.1 or NP_743877.1 or NP_745097.1 or NP_744199.1 or NP_745132.1 or NP_744971.1 or PP_3839 or NP_746866.1 or PP_2426 or NP_743971.1 or PP_2803 or PP_2682 or NP_747311.1

5. rxn04737, EC 1.2.1.-
   H2O + NAD + 2-Naphthaldehyde <=> NADH + 2 H+ + 2-Naphthoic acid  (cytosol_0)
   Genes: PP_1147 or PP_1989 or NP_744140.1 or NP_744143.1

6. salicylaldehyde:NAD+ oxidoreductase, EC 1.2.1.-, 1.2.1.65
   H2O + NAD + Salicylaldehyde <=> NADH + 2 H+ + SALC  (cytosol_0)
   Genes: NP_744143.1 or PP_1147 or PP_1989 or NP_744140.1

7. salicylate NADH oxygen oxidoreductase 1 hydroxylating decarboxylating, EC 1.14.13.1
   NADH + O2 + 2 H+ + m-Cresotic acid => H2O + NAD + CO2 + 4-Methylcatechol  (cytosol_0)
   Genes: PP_3944

8. 1 hydroxymethylnaphthalene NAD plus oxidoreductase, EC 1.1.1.1
   NAD + 1-Naphthalenemethanol <=> NADH + H+ + 1-Naphthaldehyde  (cytosol_0)
   Genes: PP_2049 or NP_745969.1 or NP_745106.1 or NP_743877.1 or NP_745097.1 or NP_744199.1 or PP_4760 or PP_2650 or NP_746866.1 or NP_743971.1 or PP_2426 or PP_2803 or NP_745132.1 or NP_744971.1 or PP_3839 or PP_2682 or NP_747311.1

9. rxn04727, EC 1.2.1.-
   H2O + NAD + 1-Naphthaldehyde <=> NADH + 2 H+ + 1-Naphthoic acid  (cytosol_0)
   Genes: NP_744143.1 or PP_1147 or PP_1989 or NP_744140.1

10. rxn04744, EC 1.2.1.-
   H2O + NAD + 4-Hydroxymethylsalicylaldehyde <=> NADH + 2 H+ + 4-Hydroxymethylsalicylate  (cytosol_0)
   Genes: PP_1147 or PP_1989 or NP_744140.1 or NP_744143.1

11. salicylate NADH oxygen oxidoreductase 1 hydroxylating decarboxylating, EC 1.14.13.1
   NADH + O2 + 2 H+ + 4-Hydroxymethylsalicylate => H2O + NAD + CO2 + 4-Hydroxymethylcatechol  (cytosol_0)
   Genes: PP_3944

Genes: NP_744143.1, NP_744140.1, PP_1147, PP_1989, NP_745943.1, NP_742693.1, PP_2049, NP_745969.1, PP_4760, PP_2650, NP_745106.1, NP_743877.1, NP_745097.1, NP_744199.1, NP_745132.1, NP_744971.1, PP_3839, NP_746866.1, PP_2426, NP_743971.1, PP_2803, PP_2682, NP_747311.1, PP_3944

Subsystem: Naphthalene degradation